One subsystem of 1778.48 (emmamglass/ProbioticsAndWomensHealth), a genome-scale metabolic model of Mycobacterium gordonae: 15 reactions and 18 genes.
The model file names no subsystems; reactions are grouped by the subsystem or pathway that their identifiers have in BiGG, VMH, KEGG or MetaCyc, so a group may be only a fragment of its pathway.
Identifiers like aak:AA2016_0161 are KEGG genes, often of other species, which seem to stand in for this genome's matching genes.

- Chitobiose + H2O ⇌ 2 N-Acetyl-beta-D-glucosamine in the cytosol. chitobiose N-acetylglucosaminohydrolase (EC 3.2.1.52), encoded by aak:AA2016_0161 or aaxa:NCTC10138_00181 or rmg:Rhom172_1941 or mkn:MKAN_16760 or pth:PTH_2281 or rbar:AWN76_000305 or rmr:Rmar_0925.
- 5-acetamido-3,5-dideoxy-D-glycero-beta-D-galacto-non-2-ulopyranosonate ⇌ N-Acetyl-D-mannosamine + Pyruvate in the cytosol. N-Acetylneuraminate pyruvate-lyase (N-acetyl-D-mannosamine-forming) (EC 4.1.3.3), encoded by plut:EI981_21725.
- 2-acetamido-3-O-[(1R)-1-carboxylatoethyl]-2-deoxy-6-O-phosphonato-beta-D-glucopyranose + H2O ⇌ D-Lactate + N-Acetyl-D-glucosamine 6-phosphate in the cytosol. N-Acetylmuramate 6-Phosphate Hydro-Lyase (N-Acetyl-D-Glucosamine 6-Phosphate Forming) (EC 4.2.1.126), encoded by mnv:MNVI_23850.
- N-Acetyl-D-glucosamine 6-phosphate + H2O ⇌ D-Glucosamine phosphate + Acetate in the cytosol. N-Acetyl-D-glucosamine-6-phosphate amidohydrolase (EC 3.5.1.25), encoded by ssyi:EKG83_45700 or mcz:BN45_60376.
- D-Glucosamine phosphate ⇌ D-Glucosamine1-phosphate in the cytosol. Phosphoglucosamine Mutase (EC 5.4.2.10), encoded by mkn:MKAN_20105.
- D-Glucosamine1-phosphate + Acetyl-CoA → CoA + H+ + N-Acetyl-D-glucosamine1-phosphate in the cytosol. Glucosamine-1-Phosphate N-Acetyltransferase (EC 2.3.1.157), encoded by mkn:MKAN_08500.
- N-Acetyl-D-glucosamine1-phosphate + UTP ⇌ PPi + UDP-N-acetylglucosamine in the cytosol. Udp-N-Acetylglucosamine Diphosphorylase (EC 2.7.7.23), encoded by mkn:MKAN_08500.
- UDP-N-acetylglucosamine + Phosphoenolpyruvate → UDP-N-acetylglucosamine enolpyruvate + Phosphate in the cytosol. Phosphoenolpyruvate:Udp-N-Acetyl-D-Glucosamine 1-Carboxyvinyl-Transferase (EC 2.5.1.7), encoded by mmi:MMAR_4083.
- NADP + UDP-MurNAc ⇌ NADPH + H+ + UDP-N-acetylglucosamine enolpyruvate in the cytosol. UDP-N-acetylmuramate:NADP+ oxidoreductase (EC 1.1.1.158, 1.3.1.98), encoded by mmi:MMAR_0808.
- UDP-MurNAc + NAD ⇌ NADH + H+ + UDP-N-acetylglucosamine enolpyruvate in the cytosol. UDP-N-acetylmuramate:NADP+ oxidoreductase (EC 1.1.1.158, 1.3.1.98), encoded by mmi:MMAR_0808.
- UDP-N-acetylglucosamine ⇌ UDP-N-acetyl-D-mannosamine in the cytosol. UDP-N-acetyl-D-glucosamine 2-epimerase (EC 5.1.3.14), no gene assigned.
- UDP-N-acetyl-D-mannosamine + H2O + 2 NAD ⇌ UDP-N-acetyl-D-mannosaminouronate + 2 NADH + 3 H+ in the cytosol. UDP-N-acetyl-D-mannosamine:NAD+ 1-oxidoreductase (EC 1.1.1.-, 1.1.1.336), encoded by mkn:MKAN_27380.
- CDP-4-dehydro-3,6-dideoxy-D-glucose + H2O + NAD ⇌ CDP-4-dehydro-6-deoxy-D-glucose + NADH + H+ in the cytosol. CDP-4-dehydro-3,6-dideoxy-D-glucose:NAD+ 3-oxydoreductase (EC 1.17.1.1), encoded by afi:Acife_2067.
- H2O + NADP + CDP-4-dehydro-3,6-dideoxy-D-glucose ⇌ NADPH + H+ + CDP-4-dehydro-6-deoxy-D-glucose in the cytosol. CDP-4-dehydro-3,6-dideoxy-D-glucose:NADP+ 3-oxydoreductase (EC 1.17.1.1), encoded by afi:Acife_2067.
- CDP-glucose → CDP-4-dehydro-6-deoxy-D-glucose + H2O in the cytosol. CDPglucose 4,6-hydro-lyase (EC 4.2.1.45), encoded by mmi:MMAR_2336.

Subsystem: Amino sugar and nucleotide sugar metabolism